AGORA 1.03 Eubacterium biforme DSM 3989: Bile acid metabolism
Organism: Eubacterium biforme DSM 3989
4 reactions and 1 gene.

- glycochenodeoxycholate + H2O => chenodeoxycholate + Glycine + H+ in the extracellular space. Glycochenodeoxycholate hydrolysis by bile salt hydrolase (EC 3.5.1.24), encoded by 518637.5.peg.2239.
- glycocholate + H2O => Cholate + Glycine + H+ in the extracellular space. Glycocholate hydrolysis by bile salt hydrolase (EC 3.5.1.24), encoded by 518637.5.peg.2239.
- H2O + taurochenodeoxycholate => chenodeoxycholate + H+ + Taurine in the extracellular space. Taurochenodeoxycholate hydrolysis by bile salt hydrolase (EC 3.5.1.24, EC 3.5.1.74), encoded by 518637.5.peg.2239.
- H2O + taurocholate => Cholate + H+ + Taurine in the extracellular space. Taurocholate hydrolysis by bile salt hydrolase (EC 3.5.1.24), encoded by 518637.5.peg.2239.